One subsystem of SRR9206459.asm1 (Gibbons-Lab/2021_microbiome_course_data), a genome-scale metabolic model of an organism or community that the file does not name: 8 reactions and 12 genes.
The model file names no subsystems; reactions are grouped by the subsystem or pathway that their identifiers have in BiGG, VMH, KEGG or MetaCyc, so a group may be only a fragment of its pathway.

reaction | equation | compartment | EC | gene rule | PMID
1,3-propanediol dehydrogenase | 3-Hydroxypropanal + H+ + Nicotinamide adenine dinucleotide - reduced ⇌ 1,3-Propanediol + Nicotinamide adenine dinucleotide | cytosol | 1.1.1.202 | k141_50_212 | -
Glycerol-3-phosphate dehydrogenase (FAD) | Flavin adenine dinucleotide oxidized + Glycerol 3-phosphate ⇌ Dihydroxyacetone phosphate + Flavin adenine dinucleotide reduced | cytosol | 1.1.5.3, 1.1.99.5 | k141_17_10 | -
Isobutyryl-CoA mutase | Butanoyl-CoA ⇌ Isobutyryl-CoA | cytosol | 5.4.99.13 | k141_17_112 | -
Inositol 2-dehydrogenase | Myo-Inositol + Nicotinamide adenine dinucleotide → 2-Inosose + H+ + Nicotinamide adenine dinucleotide - reduced | cytosol | 1.1.1.18 | k141_2_79 or k141_48_383 or k141_48_385 | -
3-oxoacid CoA-transferase (Succinyl-CoA: acetoacetate) | Acetoacetate + Succinyl-CoA ⇌ Acetoacetyl-CoA + Succinate | cytosol | 2.8.3.5 | k141_35_4 or k141_48_61 | -
Fumarate reductase / succinate dehydrogenase (irreversible) (periplasmic, membrane potential dissipating) | 2 H+ [periplasm] + Menaquinone 8 [cytosol] + Succinate [cytosol] → Fumarate [cytosol] + 2 H+ [cytosol] + Menaquinol 8 [cytosol] | several | - | k141_2_104 and k141_2_105 and k141_2_106 | -
Pyruvate,phosphate dikinase. | ATP + Phosphate + Pyruvate → AMP + H+ + Phosphoenolpyruvate + Diphosphate | cytosol | 2.7.9.1 | k141_14_2 | -
Vinylacetyl-CoA Delta-isomerase | Vinylacetyl-CoA ⇌ Crotonoyl-CoA | cytosol | 5.3.3.3 | - | -

Genes: k141_50_212, k141_2_104, k141_2_105, k141_2_106, k141_17_10, k141_17_112, k141_2_79, k141_48_383, k141_48_385, k141_35_4, k141_48_61, k141_14_2

Subsystem: Central Metabolism